# Cardiolipin Biosynthesis CL(15:0/20:0/21:0/a-21:0) (SMP0300172, PW305815)

Organism: Mus musculus
Category: Metabolite Pathway / Metabolic
Propagated by homology from PW223841

## Summary
Cardiolipin (CL) is an important component of the inner mitochondrial membrane where it constitutes about 20% of the total lipid composition. It is essential for the optimal function of numerous enzymes that are involved in mitochondrial energy metabolism (Wikipedia). Cardiolipin biosynthesis occurs mainly in the mitochondria, but there also exists an alternative synthesis route for CDP-diacylglycerol that takes place in the endoplasmic reticulum. This second route may supplement this pathway. All membrane-localized enzymes are coloured dark green in the image. First, dihydroxyacetone phosphate (or glycerone phosphate) from glycolysis is used by the cytosolic enzyme glycerol-3-phosphate dehydrogenase [NAD(+)] to synthesize sn-glycerol 3-phosphate. Second, the mitochondrial outer membrane enzyme glycerol-3-phosphate acyltransferase esterifies an acyl-group to the sn-1 position of sn-glycerol 3-phosphate to form 1-acyl-sn-glycerol 3-phosphate (lysophosphatidic acid or LPA). Third, the enzyme 1-acyl-sn-glycerol-3-phosphate acyltransferase converts LPA into phosphatidic acid (PA or 1,2-diacyl-sn-glycerol 3-phosphate) by esterifying an acyl-group to the sn-2 position of the glycerol backbone. PA is then transferred to the inner mitochondrial membrane to continue cardiolipin synthesis. Fourth, magnesium-dependent phosphatidate cytidylyltransferase catalyzes the conversion of PA into CDP-diacylglycerol. Fifth, CDP-diacylglycerol--glycerol-3-phosphate 3-phosphatidyltransferase synthesizes phosphatidylglycerophosphate (PGP). Sixth, phosphatidylglycerophosphatase and protein-tyrosine phosphatase dephosphorylates PGP to form phosphatidylglycerol (PG). Last, cardiolipin synthase catalyzes the synthesis of cardiolipin by transferring a phosphatidyl group from a second CDP-diacylglycerol to PG. It requires a divalent metal cation cofactor.

## Proteins
Glycerol-3-phosphate dehydrogenase [NAD(+)], cytoplasmic (Gpd1, P13707); Glycerol-3-phosphate dehydrogenase [NAD(+)], cytoplasmic (Gpd1, Q5DTS5); 1-Acyl-sn-glycerol-3-phosphate acyltransferase epsilon (Agpat5, Q9D1E8); 1-acyl-sn-glycerol-3-phosphate acyltransferase epsilon (Agpat5, Q8CGN6); Phosphatidate cytidylyltransferase 2 (Cds2, Q99L43); Phosphatidate cytidylyltransferase 2 (Cds2, Q6NSU1); CDP-diacylglycerol--glycerol-3-phosphate 3-phosphatidyltransferase, mitochondrial (Pgs1, Q8BHF7); CDP-diacylglycerol--glycerol-3-phosphate 3-phosphatidyltransferase, mitochondrial (Pgs1, Q8R4R7); Phosphatidylglycerophosphatase and protein-tyrosine phosphatase 1 (Ptpmt1, Q66GT5); Phosphatidylglycerophosphatase and protein-tyrosine phosphatase 1 (Ptpmt1, Q9D622); Glycerol-3-phosphate acyltransferase; Cardiolipin synthase

## Genes in the diagram
Gpam, Crls1

## Metabolites
CDP-DG(15:0/15:0); Coenzyme A; Cytidine monophosphate; Cytidine triphosphate; Dihydroxyacetone phosphate; Glycerol 3-phosphate; Hydrogen Ion; LysoPA(15:0/0:0); NAD; NADH; Oleoyl-CoA; PA(15:0/15:0); PG(16:0/16:0); PGP(15:0/15:0); Phosphate; Pyrophosphate; Tetradecanoyl-CoA ; Water

## Reactions among these elements
1. Dihydroxyacetone phosphate + NADH => Glycerol 3-phosphate + NAD; enzyme: Glycerol-3-phosphate dehydrogenase [NAD(+)], cytoplasmic (Gpd1)
2. CDP-DG(15:0/15:0) + Glycerol 3-phosphate => PGP(15:0/15:0) + Cytidine monophosphate; enzyme: CDP-diacylglycerol--glycerol-3-phosphate 3-phosphatidyltransferase, mitochondrial

## References
PMID 3027100, PMID 3755721, PMID 3015943, PMID 1721057, PMID 16682971, PMID 16141072